pyruvate fermentation to butanol I in Roseburia hominis
Subsystem of Generated by homology with MetaCyc database (JunGeng/Microbiota-D3), a genome-scale metabolic model of Roseburia hominis. It holds 6 reactions and 8 genes.

1. butanal reductase;butanal reducatase;butanol dehydrogenase, EC 1.1.1.2
   butan-1-ol + NADP+ ⇌ butan-1-al + NADPH + H+  (system)
   Genes: WP_014078914.1
   KEGG R03545

2. butyryl-CoA dehydrogenase;butanoyl-CoA dehydrogenase, EC 1.3.8.1
   butanoyl-CoA + ETF-Oxidized + H+ ⇌ crotonyl-CoA + ETF-Reduced  (system)
   Genes: WP_014078722.1 or WP_014080046.1
   Evidence: PMID 13130521, 13319294, 13130522, 7601336
   Rhea 24006; KEGG R01178

3. crotonyl-CoA hydratase;(S)-3-hydroxybutanoyl-CoA hydratase;crotonase;(S)-3-hydroxybutanoyl-CoA hydro-lyase (crotonoyl-CoA-forming);3-hydroxybutyryl-CoA dehydratase, EC 4.2.1.150
   (S)-3-hydroxybutanoyl-CoA ⇌ crotonyl-CoA + H2O  (system)
   Genes: WP_014080496.1
   Rhea 26561; KEGG R03026

4. pyruvate synthase;pyruvate:ferredoxin oxidoreductase;pyruvate ferredoxin oxidoreductase;pyruvate-ferredoxin oxidoreductase, EC 1.2.7.1
   CoA + 2 Oxidized-ferredoxins + pyruvate ⇌ acetyl-CoA + CO2 + H+ + 2 Reduced-ferredoxins  (system)
   Genes: WP_014078284.1 or WP_014079132.1
   Rhea 12768; KEGG R01196

5. acetyl-CoA C-acetyltransferase;acetoacetyl-CoA thiolase;acetyl-CoA acetyltransferase;acetoacetyl-CoA beta-ketothiolase, EC 2.3.1.9
   2 acetyl-CoA ⇌ acetoacetyl-CoA + CoA  (system)
   Genes: WP_014078720.1
   Rhea 21039; KEGG R00238

6. (S)-3-hydroxybutyryl-CoA dehydrogenase;hydroxybutyryl-coA dehydrogenase;(S)-3-hydroxybutanoyl-CoA dehydrogeanse, EC 1.1.1.35
   NAD+ + (S)-3-hydroxybutanoyl-CoA ⇌ acetoacetyl-CoA + NADH + H+  (system)
   Genes: WP_014078721.1
   Rhea 30802; KEGG R01975

Genes: WP_014078914.1, WP_014078720.1, WP_014078722.1, WP_014080046.1, WP_014078284.1, WP_014079132.1, WP_014080496.1, WP_014078721.1